One subsystem of 2702.333 (emmamglass/bacterialvaginosis_interactions), a genome-scale metabolic model of Gardnerella vaginalis: 8 reactions and 6 genes.
The model file names no subsystems; reactions are grouped by the subsystem or pathway that their identifiers have in BiGG, VMH, KEGG or MetaCyc, so a group may be only a fragment of its pathway.
Gene identifiers with a prefix, such as gva:HMPREF0424_1148, appear to be sequence matches in KEGG and can belong to other species.

- D-Glucosamine phosphate ⇌ D-Glucosamine1-phosphate in the cytosol. Phosphoglucosamine Mutase (EC 5.4.2.10), encoded by gva:HMPREF0424_1148.
- Acetyl-CoA + D-Glucosamine1-phosphate → CoA + H+ + N-Acetyl-D-glucosamine1-phosphate in the cytosol. Glucosamine-1-Phosphate N-Acetyltransferase (EC 2.3.1.157), encoded by gva:HMPREF0424_1013.
- N-Acetyl-D-glucosamine1-phosphate + UTP ⇌ PPi + UDP-N-acetylglucosamine in the cytosol. Udp-N-Acetylglucosamine Diphosphorylase (EC 2.7.7.23), encoded by gva:HMPREF0424_1013.
- UDP-N-acetylglucosamine + Phosphoenolpyruvate → UDP-N-acetylglucosamine enolpyruvate + Phosphate in the cytosol. Phosphoenolpyruvate:Udp-N-Acetyl-D-Glucosamine 1-Carboxyvinyl-Transferase (EC 2.5.1.7), encoded by bcv:Bcav_3260 or gva:HMPREF0424_0206.
- NADP + UDP-MurNAc ⇌ NADPH + H+ + UDP-N-acetylglucosamine enolpyruvate in the cytosol. UDP-N-acetylmuramate:NADP+ oxidoreductase (EC 1.1.1.158, 1.3.1.98), encoded by gva:HMPREF0424_0240.
- UDP-MurNAc + NAD ⇌ NADH + H+ + UDP-N-acetylglucosamine enolpyruvate in the cytosol. UDP-N-acetylmuramate:NADP+ oxidoreductase (EC 1.1.1.158, 1.3.1.98), encoded by gva:HMPREF0424_0240.
- UDP-N-acetylglucosamine ⇌ UDP-N-acetyl-D-mannosamine in the cytosol. UDP-N-acetyl-D-glucosamine 2-epimerase (EC 5.1.3.14), no gene assigned.
- Chitobiose + H2O ⇌ 2 N-Acetyl-beta-D-glucosamine in the cytosol. chitobiose N-acetylglucosaminohydrolase (EC 3.2.1.52), encoded by vig:BKP57_05100.

Genes: bcv:Bcav_3260, gva:HMPREF0424_0206, gva:HMPREF0424_1148, gva:HMPREF0424_1013, vig:BKP57_05100, gva:HMPREF0424_0240

Subsystem: Amino sugar and nucleotide sugar metabolism